Pathway: Ubiquinone and other terpenoid-quinone biosynthesis - Ruegeria sp. AD91A
KEGG pathway rua00130
Organism: Ruegeria sp. AD91A (Prokaryotes > Bacteria > Alphaproteobacteria > Ruegeria)
Projected from a reference pathway through KEGG orthologs, so not all of it need apply to this organism.
Class: Metabolism > Metabolism of cofactors and vitamins

Ubiquinone (UQ), also called coenzyme Q, and plastoquinone (PQ) are electron carriers in oxidative phosphorylation and photosynthesis, respectively. The quinoid nucleus of ubiquinone is derived from the shikimate pathway; 4-hydroxybenzoate is directly formed from chorismate in bacteria, while it can be formed from either chorismate or tyrosine in yeast. The following biosynthesis of terpenoid moiety involves reactions of prenylation, decarboxylation, and three hydroxylations alternating with three methylations. The order of these reactions are somewhat different between bacteria and yeast. Phylloquinone (vitamin K1), menaquinone (vitamin K2), and tocopherol (vitamin E) are fat-soluble vitamins. Phylloquinone is a compound present in all photosynthetic plants serving as a cofactor for photosystem I-mediated electron transport. Menaquinone is an obligatory component of the electron-transfer pathway in bacteria.

Ubiquinone biosynthesis, prokaryotes, chorismate (+ polyprenyl-PP) => ubiquinol (module M00117, partly present):
Step 1: Chorismate <=> 4-Hydroxybenzoate. Reaction R01302. No gene is listed for this step.
Step 2: 4-Hydroxybenzoate + all-trans-Polyprenyl diphosphate => 4-Hydroxy-3-polyprenylbenzoate. all-trans-Polyprenyl diphosphate + 4-Hydroxybenzoate <=> 4-Hydroxy-3-polyprenylbenzoate + Diphosphate (R05000, EC 2.5.1.39). Catalysed by 4-hydroxybenzoate polyprenyltransferase: D1823_12675.
Step 3: 4-Hydroxy-3-polyprenylbenzoate => 2-Polyprenylphenol. 2-Polyprenylphenol + CO2 <=> 4-Hydroxy-3-polyprenylbenzoate (R04985, EC 4.1.1.98). Catalysed by 4-hydroxy-3-polyprenylbenzoate decarboxylase: D1823_20770; flavin prenyltransferase: D1823_20775.
Step 4: 2-Polyprenylphenol => 2-Polyprenyl-6-hydroxyphenol. Reaction R08768. No gene is listed for this step.
Step 5: 2-Polyprenyl-6-hydroxyphenol => 2-Polyprenyl-6-methoxyphenol. 2-Polyprenyl-6-hydroxyphenol + S-Adenosyl-L-methionine <=> 2-Polyprenyl-6-methoxyphenol + S-Adenosyl-L-homocysteine (R08769, EC 2.1.1.222). Catalysed by 2-polyprenyl-6-hydroxyphenyl methylase / 3-demethylubiquinone-9 3-methyltransferase: ubiG (D1823_13815).
Step 6: 2-Polyprenyl-6-methoxyphenol => 2-Methoxy-6-all-trans-polyprenyl-1,4-benzoquinol. 2-Polyprenyl-6-methoxyphenol + Oxygen <=> 2-Methoxy-6-all-trans-polyprenyl-1,4-benzoquinol + H2O (R12658, EC 1.14.13.-). Catalysed by 2-octaprenyl-6-methoxyphenol hydroxylase: D1823_07480, D1823_16905.
Step 7: 2-Methoxy-6-all-trans-polyprenyl-1,4-benzoquinol => 5-Methoxy-2-methyl-3-(all-trans-polyprenyl)benzene-1,4-diol. S-Adenosyl-L-methionine + 2-Methoxy-6-all-trans-polyprenyl-1,4-benzoquinol <=> S-Adenosyl-L-homocysteine + 5-Methoxy-2-methyl-3-(all-trans-polyprenyl)benzene-1,4-diol (R09737, EC 2.1.1.201). Catalysed by demethylmenaquinone methyltransferase / 2-methoxy-6-polyprenyl-1,4-benzoquinol methylase: ubiE (D1823_13740).
Step 8: 5-Methoxy-2-methyl-3-(all-trans-polyprenyl)benzene-1,4-diol => 3-Demethylubiquinol. Reaction R12067. No gene is listed for this step.
Step 9: 3-Demethylubiquinol => Ubiquinol. S-Adenosyl-L-methionine + 3-Demethylubiquinol <=> S-Adenosyl-L-homocysteine + Ubiquinol (R12657, EC 2.1.1.64). Catalysed by 2-polyprenyl-6-hydroxyphenyl methylase / 3-demethylubiquinone-9 3-methyltransferase: ubiG.

Further reactions:
* Demethylmenaquinol => Menaquinol. Demethylmenaquinol + S-Adenosyl-L-methionine <=> Menaquinol + S-Adenosyl-L-homocysteine (R09736, EC 2.1.1.163). Catalysed by demethylmenaquinone methyltransferase / 2-methoxy-6-polyprenyl-1,4-benzoquinol methylase: ubiE.
* Phylloquinone => Phylloquinol. Phylloquinone + NADH + H+ <=> Phylloquinol + NAD+ (R03816, EC 1.6.5.2). Catalysed by NAD(P)H dehydrogenase (quinone): D1823_19145; NAD(P)H dehydrogenase (quinone): D1823_11310.
* Menaquinone => Menaquinol. Menaquinone + H+ + NADH <=> Menaquinol + NAD+ (R02964, EC 1.6.5.2). Catalysed by NAD(P)H dehydrogenase (quinone): D1823_19145; NAD(P)H dehydrogenase (quinone): D1823_11310.
* 3-(4-Hydroxyphenyl)pyruvate => Homogentisate. 3-(4-Hydroxyphenyl)pyruvate + Oxygen <=> Homogentisate + CO2 (R02521, EC 1.13.11.27). Catalysed by 4-hydroxyphenylpyruvate dioxygenase: hppD (D1823_07240).
* 2-Polyprenyl-6-methoxyphenol + Oxygen <=> 2-Polyprenyl-6-methoxy-1,4-benzoquinone + H2O (R08773, EC 1.14.13.-). Catalysed by 2-octaprenyl-6-methoxyphenol hydroxylase: D1823_07480, D1823_16905.
* 2-Polyprenyl-6-methoxy-1,4-benzoquinone + S-Adenosyl-L-methionine <=> 2-Polyprenyl-3-methyl-6-methoxy-1,4-benzoquinone + S-Adenosyl-L-homocysteine (R08774). Catalysed by demethylmenaquinone methyltransferase / 2-methoxy-6-polyprenyl-1,4-benzoquinol methylase: ubiE.
